One subsystem of AGORA2 Moraxella catarrhalis RH4, a genome-scale metabolic model of Moraxella catarrhalis RH4, version 2.01: 8 reactions and 7 genes.
Reactions are grouped by the subsystem they have in other AGORA2 strains.

1. Alanine Racemase, EC 5.1.1.1
   L-alanine <-> D-alanine  (cytoplasm)
   Genes: 749219.3.1032.peg

2. D-alanine--D-alanine ligase (EC 6.3.2.4)
   2 D-alanine + ATP -> ADP + D-Alanyl-D-alanine + H+ + phosphate  (cytoplasm)

3. D-Amino acid dehydrogenase, EC 1.4.99.1
   D-alanine + FAD + H2O -> FADH2 + Ammonium + Pyruvate  (cytoplasm)
   Genes: g.3162.peg.268

4. L-Asparagine Amidohydrolase / Cyanoamino Acid Metabolism / Nitrogen Metabolism Ec:3.5.1.1 Ec:3.5.1.38
   L-asparagine + H2O -> L-aspartate + Ammonium  (cytoplasm)
   Genes: 749219.3.1235_16.peg

5. Argininosuccinate Synthase, EC 6.3.4.5
   L-aspartate + ATP + L-citrulline -> AMP + N(omega)-(L-Arginino)succinate + H+ + Diphosphate  (cytoplasm)
   Genes: 749219.3.1328_23.peg

6. Argininosuccinate Lyase, EC 4.3.2.1
   N(omega)-(L-Arginino)succinate <-> L-arginine + Fumarate  (cytoplasm)
   Genes: 749219.3.17_26.peg or 749219.3.592_25.peg

7. L-aspartase, EC 4.3.1.1
   L-aspartate -> Fumarate + Ammonium  (cytoplasm)
   Genes: 749219.3.peg.583

8. Aspartate Transaminase, EC 2.6.1.1
   2-Oxoglutarate + L-aspartate <-> L-glutamate + Oxaloacetate  (cytoplasm)

Genes: 749219.3.1032.peg, 749219.3.17_26.peg, 749219.3.592_25.peg, 749219.3.1328_23.peg, 749219.3.peg.583, g.3162.peg.268, 749219.3.1235_16.peg

Subsystem: Alanine and aspartate metabolism